Alternate Carbon Metabolism in Serratia liquefaciens ATCC 27592
Subsystem of EMBL GEMs Serratia liquefaciens ATCC 27592, a genome-scale metabolic model of Serratia liquefaciens ATCC 27592. It holds 143 reactions and 165 genes.
The model file names no subsystems; reactions are grouped by the subsystem or pathway that their identifiers have in BiGG, VMH, KEGG or MetaCyc, so a group may be only a fragment of its pathway.

1. 2-dehydro-D-gluconate reductase (NADH) (2DGLCNRx)
   H+ + NADH + 2-Dehydro-D-gluconate => D-Gluconate + NAD+  (cytosol)
   Genes: ghrB [WP_020824653_1]

2. 5-dehydro-D-gluconate reductase (5DGLCNR), EC 1.1.1.69
   5-Dehydro-D-gluconate + H+ + NADPH <=> D-Gluconate + NADP+  (cytosol)
   Genes: idnO [WP_020827829_1]

3. Gluconokinase (GNK), EC 2.7.1.12
   ATP + D-Gluconate => 6-Phospho-D-gluconate + ADP + H+  (cytosol)
   Genes: gntK [WP_020837209_1]

4. 2-dehydro-D-gluconate reductase (NADPH) (2DGLCNRy), EC 1.1.1.215
   H+ + NADPH + 2-Dehydro-D-gluconate => D-Gluconate + NADP+  (cytosol)
   Genes: ghrB [WP_020824653_1]

5. 2hh24dd hydratase (2HH24DDH1)
   H2O + 2-Hydroxyhepta-2-4-dienedioate => 2,4-Dihydroxyhept-2-enedioate  (cytosol)
   Genes: hpaH [WP_020825087_1]

6. 2,4-dihydroxyhept-2-ene-1,7-dioic acid aldolase (DHEDAA), EC 4.1.2.52
   2,4-Dihydroxyhept-2-enedioate => Pyruvate + Succinic semialdehyde  (cytosol)
   Genes: hpaI [WP_041415201_1] or (M495_RS12210 [WP_020826970_1] and hpaI [WP_041415201_1])

7. 2-dehydro-3-deoxy-6-phosphogalactonate aldolase (DDPGALA), EC 4.1.2.55
   2-Dehydro-3-deoxy-D-galactonate 6-phosphate <=> Glyceraldehyde 3-phosphate + Pyruvate  (cytosol)
   Genes: M495_RS00050 [WP_020824639_1]

8. Tagatose-bisphosphate aldolase (TGBPA), EC 4.1.2.40
   D-Tagatose 1,6-biphosphate <=> Dihydroxyacetone phosphate + Glyceraldehyde 3-phosphate  (cytosol)
   Genes: (M495_RS04400 [WP_020825441_1] and M495_RS19680 [WP_020828424_1]) or (M495_RS12585 [WP_020827048_1] and M495_RS19680 [WP_020828424_1])

9. Glycerol-3-phosphate dehydrogenase (NADP) (G3PD2), EC 1.1.1.94
   Glycerol 3-phosphate + NADP+ <=> Dihydroxyacetone phosphate + H+ + NADPH  (cytosol)
   Genes: gpsA [WP_020837578_1]

10. Methylisocitrate lyase (MCITL2), EC 4.1.3.30
   Methylisocitrate <=> Pyruvate + Succinate  (cytosol)

11. 3-hydroxycinnamate hydroxylase (3HCINNMH), EC 1.14.13.127
   3-hydroxycinnamic acid + H+ + NADH + O2 => 2,3-dihydroxicinnamic acid + H2O + NAD+  (cytosol)
   Genes: M495_RS11815 [WP_020826889_1]

12. 2,3-dihydroxycinnamate 1,2-dioxygenase (DHCINDO), EC 1.13.11.16
   2,3-dihydroxicinnamic acid + O2 => H+ + 2-hydroxy-6-ketononatrienedioate  (cytosol)

13. 2-hydroxy-6-ketononotrienedioate hydrolase (HKNTDH), EC 3.7.1.14
   H2O + 2-hydroxy-6-ketononatrienedioate => Fumarate + H+ + 2-Oxopent-4-enoate  (cytosol)
   Genes: M495_RS11410 [WP_020826808_1]

14. 2-oxopent-4-enoate hydratase (OP4ENH), EC 4.2.1.80
   H2O + 2-Oxopent-4-enoate => 4-Hydroxy-2-oxopentanoate  (cytosol)
   Genes: hpaH [WP_020825087_1] or M495_RS05155 [WP_020825586_1] or M495_RS05170 [WP_051150521_1]

15. 4-hydroxy-2-oxopentanoate aldolase (HOPNTAL), EC 4.1.3.39
   4-Hydroxy-2-oxopentanoate => Acetaldehyde + Pyruvate  (cytosol)
   Genes: dmpG [WP_020827551_1] or dmpG [WP_041414295_1]

16. Aldehyde dehydrogenase (acetaldehyde, NAD) (ALDD2x), EC 1.2.1.5
   Acetaldehyde + H2O + NAD+ => Acetate + 2 H+ + NADH  (cytosol)
   Genes: M495_RS08470 [WP_020826222_1] or puuC [WP_020826499_1] or exaC [WP_020826870_1] or M495_RS20235 [WP_020828536_1]

17. Aldehyde dehydrogenase (acetaldehyde, NADP) (ALDD2y), EC 1.2.1.5
   Acetaldehyde + H2O + NADP+ => Acetate + 2 H+ + NADPH  (cytosol)
   Genes: exaC [WP_020826870_1]

18. Arabinose-5-phosphate isomerase (A5PISO), EC 5.3.1.13
   D-Ribulose 5-phosphate <=> D-Arabinose 5-phosphate  (cytosol)
   Genes: gutQ [WP_020828113_1] or kdsD [WP_020831861_1] or M495_RS23230 [WP_020837445_1]

19. Alpha-amylase (AAMYL)
   1,4-alpha-D-glucan => Maltohexaose  (cytosol)
   Genes: amyA [WP_020825804_1]

20. Amylomaltase (maltohexaose) (AMALT4), EC 2.4.1.25
   Maltose + Maltohexaose => D-Glucose + Maltoheptaose  (cytosol)
   Genes: malQ [WP_020837368_1]

21. Xylose isomerase (XYLI2), EC 5.3.1.5
   D-Glucose <=> D-Fructose  (cytosol)
   Genes: xylA [WP_020824691_1]

22. Hexokinase (D-fructose:ATP) (HEX7), EC 2.7.1.4
   ATP + D-Fructose => ADP + D-Fructose 6-phosphate + H+  (cytosol)
   Genes: mak [WP_020825444_1] or M495_RS20785 [WP_020828641_1]

23. D-fructose 6-phosphate phosphatase (F6PP)
   D-Fructose 6-phosphate + H2O => D-Fructose + Phosphate  (cytosol)
   Genes: yidA [WP_020824634_1]

24. Mannitol-1-phosphate 5-dehydrogenase (M1PD), EC 1.1.1.17
   D-Mannitol 1-phosphate + NAD+ <=> D-Fructose 6-phosphate + H+ + NADH  (cytosol)
   Genes: M495_RS00195 [WP_020824668_1]

25. Mannose-6-phosphate isomerase (MAN6PI), EC 5.3.1.8
   D-Mannose 6-phosphate <=> D-Fructose 6-phosphate  (cytosol)
   Genes: M495_RS21100 [WP_020828705_1] or M495_RS07510 [WP_041414373_1] or manA [WP_041415368_1]

26. Sorbitol-6-phosphate dehydrogenase (SBTPD), EC 1.1.1.140
   NAD+ + D-Sorbitol 6-phosphate <=> D-Fructose 6-phosphate + H+ + NADH  (cytosol)
   Genes: srlD [WP_020828110_1]

27. Maltodextrin glucosidase (maltoheptaose) (MLTG5), EC 3.2.1.20
   H2O + Maltoheptaose => D-Glucose + Maltohexaose  (cytosol)
   Genes: malZ [WP_020825457_1] or M495_RS18170 [WP_020828140_1]

28. Maltodextrin glucosidase (maltohexaose) (MLTG4), EC 3.2.1.20
   H2O + Maltohexaose => D-Glucose + Maltopentaose  (cytosol)
   Genes: malZ [WP_020825457_1] or M495_RS18170 [WP_020828140_1]

29. Amylomaltase (maltopentaose) (AMALT3), EC 2.4.1.25
   Maltose + Maltopentaose => D-Glucose + Maltohexaose  (cytosol)
   Genes: malQ [WP_020837368_1]

30. Maltodextrin phosphorylase (maltohexaose) (MLTP2), EC 2.4.1.1
   Maltohexaose + Phosphate <=> D-Glucose 1-phosphate + Maltopentaose  (cytosol)
   Genes: malP [WP_020837369_1]

31. Maltodextrin phosphorylase (maltopentaose) (MLTP1), EC 2.4.1.1
   Maltopentaose + Phosphate <=> D-Glucose 1-phosphate + Maltotetraose  (cytosol)
   Genes: malP [WP_020837369_1]

32. Maltodextrin phosphorylase (maltoheptaose) (MLTP3), EC 2.4.1.1
   Maltoheptaose + Phosphate <=> D-Glucose 1-phosphate + Maltohexaose  (cytosol)
   Genes: malP [WP_020837369_1]

33. Phosphoglucomutase (PGMT), EC 5.4.2.5
   D-Glucose 1-phosphate <=> D-Glucose 6-phosphate  (cytosol)
   Genes: yqaB [WP_020825284_1] or yieH [WP_020837729_1] or pgm [WP_041415244_1]

34. Alpha,alpha-trehalose-phosphate synthase (UDP-forming) (TRE6PS), EC 2.4.1.15
   D-Glucose 6-phosphate + UDPglucose => H+ + Alpha,alpha'-Trehalose 6-phosphate + UDP  (cytosol)
   Genes: M495_RS02280 [WP_020825046_1]

35. Trehalose-6-phosphate hydrolase (TRE6PH), EC 3.2.1.93
   H2O + Alpha,alpha'-Trehalose 6-phosphate => D-Glucose 6-phosphate + D-Glucose  (cytosol)
   Genes: treC [WP_020824991_1]

36. UDPglucose--hexose-1-phosphate uridylyltransferase (UGLT), EC 2.7.7.12
   Alpha-D-Galactose 1-phosphate + UDPglucose <=> D-Glucose 1-phosphate + UDPgalactose  (cytosol)
   Genes: galT [WP_020825697_1]

37. UDPglucose 4-epimerase (UDPG4E), EC 5.1.3.2
   UDPglucose <=> UDPgalactose  (cytosol)
   Genes: M495_RS00425 [WP_020824712_1] or galE [WP_020825559_1] or M495_RS07410 [WP_020826018_1] or galE [WP_020826029_1] or M495_RS07505 [WP_020826037_1] or M495_RS07565 [WP_020826049_1]

38. Amylomaltase (maltotetraose) (AMALT2), EC 2.4.1.25
   Maltose + Maltotetraose => D-Glucose + Maltopentaose  (cytosol)
   Genes: malQ [WP_020837368_1]

39. Maltodextrin glucosidase (maltopentaose) (MLTG3), EC 3.2.1.74
   H2O + Maltopentaose => D-Glucose + Maltotetraose  (cytosol)
   Genes: malZ [WP_020825457_1] or M495_RS18170 [WP_020828140_1]

40. Maltodextrin glucosidase (maltotetraose) (MLTG2)
   H2O + Maltotetraose => D-Glucose + Maltotriose  (cytosol)
   Genes: malZ [WP_020825457_1] or M495_RS18170 [WP_020828140_1]

41. Amylomaltase (maltotriose) (AMALT1), EC 2.4.1.25
   Maltose + Maltotriose => D-Glucose + Maltotetraose  (cytosol)
   Genes: malQ [WP_020837368_1]

42. Maltodextrin glucosidase (maltotriose) (MLTG1), EC 3.2.1.20
   H2O + Maltotriose => D-Glucose + Maltose  (cytosol)
   Genes: malZ [WP_020825457_1] or M495_RS18170 [WP_020828140_1]

43. Alpha-amylase (periplasm) (AAMYLpp)
   1,4-alpha-D-glucan => Maltohexaose  (periplasm)
   Genes: M495_RS00105 [WP_020824650_1]

44. Arbutin 6-phosphate glucohydrolase (AB6PGH), EC 3.2.1.86
   Arbutin 6-phosphate + H2O => D-Glucose 6-phosphate + Hydroquinone  (cytosol)
   Genes: M495_RS11375 [WP_020826801_1] or M495_RS12185 [WP_020826965_1] or M495_RS22710 [WP_020837311_1]

45. N-acetylmuramate 6-phosphate hydrolase (ACM6PH), EC 4.2.1.126
   N-acetylmuramate 6-phosphate + H2O => N-Acetyl-D-glucosamine 6-phosphate + D-Lactate  (cytosol)
   Genes: murQ [WP_020828196_1]

46. N-acetylglucosamine-6-phosphate deacetylase (AGDC), EC 3.5.1.25
   N-Acetyl-D-glucosamine 6-phosphate + H2O => Acetate + D-Glucosamine 6-phosphate  (cytosol)
   Genes: nagA [WP_020825639_1]

47. Glucosamine-6-phosphate deaminase (G6PDA), EC 3.5.99.6
   D-Glucosamine 6-phosphate + H2O => D-Fructose 6-phosphate + Ammonium  (cytosol)
   Genes: nagB [WP_020825640_1]

48. N-acetylmannosamine 6-phosphate epimerase (AMANAPEr), EC 5.1.3.9
   N-Acetyl-D-mannosamine 6-phosphate <=> N-Acetyl-D-glucosamine 6-phosphate  (cytosol)

49. Adenosine hydrolase (ADNUC), EC 3.2.2.8
   Adenosine + H2O => Adenine + D-Ribose  (cytosol)
   Genes: M495_RS13190 [WP_020827165_1] or M495_RS22060 [WP_020837175_1]

50. Ribokinase (RBK), EC 2.7.1.15
   ATP + D-Ribose => ADP + H+ + Alpha-D-Ribose 5-phosphate  (cytosol)
   Genes: M495_RS09440 [WP_020826413_1] or M495_RS09495 [WP_020826425_1] or rbsK [WP_020837693_1]

51. Phosphopentomutase (PPM), EC 5.4.2, 5.4.2.2, 5.4.2.7
   Alpha-D-Ribose 1-phosphate <=> Alpha-D-Ribose 5-phosphate  (cytosol)
   Genes: deoB [WP_020825117_1] or M495_RS22205 [WP_020837204_1]

52. Ribose 5-phosphate phosphatase (R5PP)
   H2O + Alpha-D-Ribose 5-phosphate => Phosphate + D-Ribose  (cytosol)
   Genes: yidA [WP_020824634_1]

53. Alcohol dehydrogenase (glycerol) (ALCD19), EC 1.1.1.72
   D-Glyceraldehyde + H+ + NADH <=> Glycerol + NAD+  (cytosol)
   Genes: M495_RS07240 [WP_020825986_1]

54. Glycerol dehydrogenase (GLYCDx), EC 1.1.1.6
   Glycerol + NAD+ => Dihydroxyacetone + H+ + NADH  (cytosol)
   Genes: M495_RS11595 [WP_020826845_1] or M495_RS21055 [WP_020828696_1]

55. Dihydroxyacetone phosphotransferase (DHAPT), EC 2.7.1.121
   Dihydroxyacetone + Phosphoenolpyruvate => Dihydroxyacetone phosphate + Pyruvate  (cytosol)
   Genes: ptsH [WP_004936458_1] and ptsI [WP_020827991_1] and dhaM [WP_020828693_1] and dhaL [WP_020828694_1] and dhaK [WP_041415710_1]

56. Glycerol kinase (GLYK), EC 2.7.1.30
   ATP + Glycerol => ADP + Glycerol 3-phosphate + H+  (cytosol)
   Genes: glpK [WP_020837549_1] or M495_RS13255 [WP_041414611_1]

57. Glycerol-3-phosphatase (G3PT), EC 3.1.3.21
   Glycerol 3-phosphate + H2O => Glycerol + Phosphate  (cytosol)
   Genes: yidA [WP_020824634_1] or M495_RS16685 [WP_020827854_1]

58. Aldehyde dehydrogenase (phenylacetaldehyde, NAD) (ALDD19xr), EC 1.2.1.5
   H2O + NAD+ + Phenylacetaldehyde <=> 2 H+ + NADH + Phenylacetic acid  (cytosol)
   Genes: M495_RS04160 [WP_020825393_1]

59. Phenylacetate-CoA ligase (PACCOAL), EC 6.2.1.30
   ATP + CoA + Phenylacetic acid => AMP + Phenylacetyl-CoA + Diphosphate  (cytosol)
   Genes: M495_RS14525 [WP_020827431_1] or paaK [WP_041414726_1]

60. Ring 1,2-phenylacetyl-CoA epoxidase (NADPH) (PACCOAE)
   H+ + NADPH + O2 + Phenylacetyl-CoA => H2O + NADP+ + Ring 1,2-epoxyphenylacetyl-CoA  (cytosol)
   Genes: paaB [WP_020827596_1] and paaC [WP_020827597_1] and paaD [WP_020827598_1] and paaE [WP_020827599_1] and WP_071846567.1

61. Ring 1,2-epoxyphenylacetyl-CoA isomerase (oxepin-CoA forming) (REPHACCOAI)
   Ring 1,2-epoxyphenylacetyl-CoA <=> 2-oxepin-2(3H)-ylideneacetyl-CoA  (cytosol)
   Genes: paaG [WP_020827601_1]

62. Oxepin-CoA hydrolase/ 3-oxo-5,6-dehydrosuberyl-CoA semialdehyde dehydrogenase (NADP+) (OXCOAHDH)
   2-oxepin-2(3H)-ylideneacetyl-CoA + 2 H2O + NADP+ => 3-oxo-5,6-dehydrosuberyl-CoA + 2 H+ + NADPH  (cytosol)
   Genes: paaZ [WP_020827594_1]

63. 3-oxo-5,6-dehydrosuberyl-CoA thiolase (OXDHCOAT), EC 2.3.1.223
   3-oxo-5,6-dehydrosuberyl-CoA + CoA => 2,3-dehydroadipyl-CoA + Acetyl-CoA  (cytosol)
   Genes: paaG [WP_020827601_1] and pcaF [WP_020827604_1]

64. 2,3-dehydroadipyl-CoA hydratase (DHACOAH), EC 4.2.1.17
   2,3-dehydroadipyl-CoA + H2O <=> (3S)-3-Hydroxyadipyl-CoA  (cytosol)
   Genes: fadB [WP_020824852_1] or paaF [WP_020827600_1] or fadJ [WP_020827914_1]

65. 3-hydroxyadipyl-CoA dehydrogenase (NAD+) (HADPCOADH3), EC 1.1.1.35
   (3S)-3-Hydroxyadipyl-CoA + NAD+ <=> H+ + NADH + 3-Oxoadipyl-CoA  (cytosol)
   Genes: M495_RS15375 [WP_020827602_1]

66. Aldehyde dehydrogenase (propanal, NADP) (ALDD3y)
   H2O + NADP+ + Propanal => 2 H+ + NADPH + Propionate (n-C3:0)  (cytosol)
   Genes: exaC [WP_020826870_1]

67. Acetate-CoA ligase (ADP-forming) (ACCOAL), EC 6.2.1.13
   ATP + CoA + Propionate (n-C3:0) => ADP + Phosphate + Propanoyl-CoA  (cytosol)
   Genes: acs [WP_020824860_1]

68. 2-methylcitrate synthase (MCITS), EC 2.3.3.5
   H2O + Oxaloacetate + Propanoyl-CoA => 2-Methylcitrate + CoA + H+  (cytosol)

69. 2-methylcitrate dehydratase (MCITD), EC 4.2.1.79
   2-Methylcitrate => Cis-2-Methylaconitate + H2O  (cytosol)

70. 2-methylisocitrate dehydratase (MICITDr), EC 4.2.1.99
   Cis-2-Methylaconitate + H2O <=> Methylisocitrate  (cytosol)
   Genes: acnB [WP_020828580_1] or acnA [WP_041414600_1]

71. Pyruvate synthase (POR3b)
   2-Oxobutanoate + CoA + Ferredoxin (oxidized form 4:2) <=> CO2 + H+ + Propanoyl-CoA + Ferredoxin (reduced form 4:2)  (cytosol)

72. Phosphate acetyltransferase (PTA2), EC 2.3.1.8
   Phosphate + Propanoyl-CoA => CoA + Propanoyl phosphate  (cytosol)
   Genes: pta [WP_041415539_1]

73. Propionate kinase (PPAKr), EC 2.7.2.15
   ADP + Propanoyl phosphate <=> ATP + Propionate (n-C3:0)  (cytosol)

74. Aldehyde dehydrogenase (butanal, NAD) (ALDD4)
   Butanal + H2O + NAD+ => Butyrate (n-C4:0) + 2 H+ + NADH  (cytosol)
   Genes: M495_RS20235 [WP_020828536_1]

75. Allantoate amidohydrolase (ALLTAMH), EC 3.5.3.9
   Allantoate + 2 H+ + 2 H2O => CO2 + 2 Ammonium + (-)-Ureidoglycolate  (cytosol)
   Genes: hpxK [WP_020825352_1]

76. Altronate hydrolase (ALTRH), EC 4.2.1.7
   D-Altronate => 2-Dehydro-3-deoxy-D-gluconate + H2O  (cytosol)
   Genes: M495_RS16465 [WP_020827812_1] or M495_RS21320 [WP_020831793_1]

77. 2-dehydro-3-deoxygluconokinase (DDGLK), EC 2.7.1.45
   2-Dehydro-3-deoxy-D-gluconate + ATP => 2-Dehydro-3-deoxy-D-gluconate 6-phosphate + ADP + H+  (cytosol)
   Genes: M495_RS00130 [WP_020824655_1] or kdgK [WP_020837478_1]

78. L-fucose isomerase (ARABDI), EC 5.3.1.3
   D Arabinose <=> D-Ribulose  (cytosol)
   Genes: mutS [WP_020825273_1]

79. L-arabinose isomerase (ARAI), EC 5.3.1.4
   L-Arabinose <=> L-Ribulose  (cytosol)
   Genes: araA [WP_020826717_1]

80. L-ribulokinase (L-ribulose) (RBK_L1), EC 2.7.1.16
   ATP + L-Ribulose => ADP + H+ + L-Ribulose 5-phosphate  (cytosol)
   Genes: M495_RS10970 [WP_020826718_1]

81. L-ribulose-phosphate 4-epimerase (RBP4E), EC 5.1.3.4
   L-Ribulose 5-phosphate <=> D-Xylulose 5-phosphate  (cytosol)
   Genes: araD [WP_020827121_1] or araD [WP_020828517_1]

82. 6-phospho-beta-glucosidase (BGLA1)
   H2O + 6pgg c => D-Glucose 6-phosphate + D-Glucose  (cytosol)
   Genes: M495_RS09690 [WP_020826463_1] or M495_RS11375 [WP_020826801_1] or M495_RS22710 [WP_020837311_1]

83. 3,5-cyclic-nucleotide phosphodiesterase (CDGUNPD)
   H2O + Cyclic diguanosine monophosphate => H+ + 5-Phosphoguanylyl(3->5)guanosine  (cytosol)
   Genes: M495_RS06135 [WP_020825762_1] or creB [WP_020828474_1] or pdeR [WP_020837469_1] or hmsP [WP_041414101_1] or M495_RS11740 [WP_041414560_1] or glnG [WP_041415118_1]

84. Cytidine hydrolase (CYTDH), EC 3.2.2.8
   Cytidine + H2O => Cytosine + D-Ribose  (cytosol)
   Genes: rihA [WP_020825625_1] or M495_RS13190 [WP_020827165_1] or uriH [WP_020831913_1] or M495_RS22060 [WP_020837175_1]

85. Diacetylchitobiose-6-phosphate hydrolase (DC6PH)
   Diacetylchitobiose-6-phosphate + H2O => N-Acetyl-D-glucosamine + N-Acetyl-D-glucosamine 6-phosphate  (cytosol)

86. D(-)-tartrate dehydratase (DTARTD), EC 4.2.1.81
   D-tartrate => H2O + Oxaloacetate  (cytosol)
   Genes: queD [WP_020825254_1] or fumA [WP_020828593_1]

87. Fatty acid oxidation (Butanoyl-CoA ) (FAO4)
   Butanoyl-CoA + FAD + H2O + NAD+ => Acetoacetyl-CoA + FADH2 + H+ + NADH  (cytosol)
   Genes: fadB [WP_020824852_1] and fadE [WP_020825363_1]

88. Beta-fructofuranosidase (FFSD), EC 3.2.1.26
   H2O + Sucrose 6-phosphate => D-Fructose + D-Glucose 6-phosphate  (cytosol)
   Genes: M495_RS09965 [WP_020826517_1] or M495_RS20800 [WP_041415693_1]

89. Fructose-1-phosphate kinase (FRUK), EC 2.7.1.56
   ATP + D-Fructose 1-phosphate => ADP + D-Fructose 1,6-bisphosphate + H+  (cytosol)
   Genes: fruK [WP_012145945_1] or M495_RS11230 [WP_020826771_1]

90. Glycerol-2-phosphate phosphatase (G2PP), EC 3.1.3.19
   Glycerol 2-phosphate + H2O => Glycerol + Phosphate  (cytosol)
   Genes: M495_RS15675 [WP_020827660_1] or suhB [WP_020828168_1]

91. Galactarate dehydratase (GALCTD), EC 4.2.1.42
   D-Galactarate => 5-Dehydro-4-deoxy-D-glucarate + H2O  (cytosol)
   Genes: M495_RS16465 [WP_020827812_1]

92. 5-dehydro-4-deoxyglucarate aldolase (GLCRAL), EC 4.1.2.20
   5-Dehydro-4-deoxy-D-glucarate => 2-Hydroxy-3-oxopropanoate + Pyruvate  (cytosol)
   Genes: M495_RS12210 [WP_020826970_1]

93. Hydroxypyruvate isomerase (HPYRI), EC 5.3.1.22
   Hydroxypyruvate <=> 2-Hydroxy-3-oxopropanoate  (cytosol)
   Genes: M495_RS11650 [WP_020826855_1]

94. Tartronate semialdehyde reductase (TRSARr), EC 1.1.1.60
   2-Hydroxy-3-oxopropanoate + H+ + NADH <=> (R)-Glycerate + NAD+  (cytosol)
   Genes: ltnD [WP_041414346_1]

95. L-galactonate oxidoreductase (GALCTLO), EC 1.1.1.
   L-Galactonate + NAD+ => H+ + NADH + D-Tagaturonate  (cytosol)
   Genes: M495_RS06445 [WP_041414325_1]

96. Glucuronate isomerase (D-galacturonate) (GUI2), EC 5.3.1.12
   D-Galacturonate <=> D-Tagaturonate  (cytosol)
   Genes: uxaC [WP_020831794_1]

97. Tagaturonate reductase (TAGURr), EC 1.1.1.58
   D-Altronate + NAD+ <=> H+ + NADH + D-Tagaturonate  (cytosol)

98. Galactonate dehydratase (GALCTND), EC 4.2.1.6
   D-Galactonate => 2-Dehydro-3-deoxy-D-galactonate + H2O  (cytosol)
   Genes: M495_RS00050 [WP_020824639_1] or dgoD [WP_020824640_1]

99. 2-dehydro-3-deoxygalactonokinase (DDGALK), EC 2.7.1.58
   2-Dehydro-3-deoxy-D-galactonate + ATP => 2-Dehydro-3-deoxy-D-galactonate 6-phosphate + ADP + H+  (cytosol)
   Genes: M495_RS00045 [WP_020824638_1]

100. Aldose-1-epimerase (GALM2pp), EC 5.1.3.3
   Beta D-Galactose => D-Galactose  (periplasm)
   Genes: galM [WP_020825695_1]

101. A-galactosidase (melibiose) (GALS3), EC 3.2.1.22
   H2O + Melibiose => D-Galactose + D-Glucose  (cytosol)
   Genes: M495_RS12290 [WP_020826987_1] or melA [WP_020827625_1] or M495_RS18170 [WP_020828140_1]

102. Galactokinase (GALKr), EC 2.7.1.6
   ATP + D-Galactose <=> ADP + Alpha-D-Galactose 1-phosphate + H+  (cytosol)
   Genes: galK [WP_020825696_1]

103. Galactitol-1-phosphate dehydrogenase (GLTPD), EC 1.1.1.251, 1.1.1.
   Galactitol 1-phosphate + NAD+ <=> H+ + NADH + D-Tagatose 6-phosphate  (cytosol)
   Genes: M495_RS17985 [WP_041415589_1]

104. Phosphofructokinase (PFK_2), EC 2.7.1.56
   ATP + D-Tagatose 6-phosphate => ADP + H+ + D-Tagatose 1,6-biphosphate  (cytosol)
   Genes: fruK [WP_012145945_1] or M495_RS11040 [WP_020826732_1] or pfkA [WP_020837567_1] or (M495_RS04400 [WP_020825441_1] and M495_RS19680 [WP_020828424_1])

105. Glucuronate isomerase (D-glucuronate) (GUI1), EC 5.3.1.12
   D-Glucuronate <=> D-Fructuronate  (cytosol)
   Genes: uxaC [WP_020831794_1]

106. Mannonate oxidoreductase (MANAO), EC 1.1.1.57
   D-Mannonate + NAD+ <=> D-Fructuronate + H+ + NADH  (cytosol)
   Genes: M495_RS16245 [WP_020827771_1] or M495_RS17995 [WP_020828105_1]

107. Hydroxypyruvate reductase (NADH) (HPYRRx), EC 1.1.1.81
   H+ + Hydroxypyruvate + NADH => (R)-Glycerate + NAD+  (cytosol)
   Genes: ghrB [WP_020824653_1] or M495_RS06020 [WP_020825739_1] or ghrA [WP_020826368_1] or M495_RS12170 [WP_020826962_1] or M495_RS12205 [WP_020826969_1]

108. Hydroxypyruvate reductase (NADPH) (HPYRRy), EC 1.1.1.81
   H+ + Hydroxypyruvate + NADPH => (R)-Glycerate + NADP+  (cytosol)
   Genes: ghrB [WP_020824653_1] or ghrA [WP_020826368_1]

109. L-idonate 5-dehydrogenase (IDOND), EC 1.1.1.366
   5-Dehydro-D-gluconate + H+ + NADH <=> L-Idonate + NAD+  (cytosol)
   Genes: WP_081667709.1

110. L-indonate 5-dehydrogenase (NADP) (IDOND2), EC 1.1.1.264
   5-Dehydro-D-gluconate + H+ + NADPH => L-Idonate + NADP+  (cytosol)
   Genes: WP_081667709.1

111. Ketoinositol reductase (INOSR)
   Myo-Inositol + NADP+ <=> H+ + NADPH + 2-Inosose  (cytosol)
   Genes: WP_020826967.1 or iolG [WP_020826968_1]

112. B-galactosidase (LACZ), EC 3.2.1.23
   H2O + Lactose => D-Galactose + D-Glucose  (cytosol)
   Genes: bglX [WP_020825787_1] or M495_RS15960 [WP_020827716_1]

113. B-galactosidase (LACZpp), EC 3.2.1.23
   H2O + Lactose => D-Galactose + D-Glucose  (periplasm)
   Genes: bglX [WP_020825787_1]

114. Lactaldehyde dehydrogenase (LCADi), EC 1.2.1.22
   H2O + L-Lactaldehyde + NAD+ => 2 H+ + L-Lactate + NADH  (cytosol)
   Genes: puuC [WP_020826499_1] or adhE [WP_020827189_1] or M495_RS20235 [WP_020828536_1]

115. Lacaldehyde reductase (S-propane-1,2-diol forming) (LCARS), EC 1.1.1.77
   H+ + L-Lactaldehyde + NADH <=> (S)-Propane-1,2-diol + NAD+  (cytosol)
   Genes: M495_RS02385 [WP_020825068_1]

116. Malate decarboxylating oxidoreductase (decarboxylating) (MALDDH), EC 1.1.1.83
   D-Malate + NAD+ => CO2 + NADH + Pyruvate  (cytosol)
   Genes: M495_RS20180 [WP_020828526_1]

117. 2-O-alpha-mannosyl-6-phosphate-D-glycerate hydrolase (MANPGH), EC 3.2.1.170
   H2O + 2(alpha-D-Mannosyl-6-phosphate)-D-glycerate => (R)-Glycerate + D-Mannose 6-phosphate  (cytosol)

118. Mannose 6-phosphate phosphatase (MN6PP)
   H2O + D-Mannose 6-phosphate => D-Mannose + Phosphate  (cytosol)
   Genes: yidA [WP_020824634_1] or M495_RS05455 [WP_020825637_1]

119. Hexokinase (D-mannose:ATP) (HEX4), EC 2.7.1.7
   ATP + D-Mannose => ADP + H+ + D-Mannose 6-phosphate  (cytosol)

120. Phosphomannomutase (PMANM), EC 5.4.2.8
   D-Mannose 1-phosphate <=> D-Mannose 6-phosphate  (cytosol)
   Genes: cpsG [WP_020826031_1]

121. D-mannonate hydrolyase (MNNH), EC 4.2.1.8
   D-Mannonate => 2-Dehydro-3-deoxy-D-gluconate + H2O  (cytosol)
   Genes: uxuA [WP_020827770_1] or M495_RS21030 [WP_020828691_1]

122. 2-Oxobutanoate formate lyase (OBTFL), EC 2.3.1.54
   2-Oxobutanoate + CoA => Formate + Propanoyl-CoA  (cytosol)
   Genes: grcA [WP_020828267_1] or (pflA [WP_020826121_1] and pflB [WP_020826122_1]) or (pflA [WP_020826121_1] and pflB [WP_020826122_1] and grcA [WP_020828267_1])

123. Phosphoglycolate phosphatase (PGLYCP), EC 3.1.3.18
   2-Phosphoglycolate + H2O => Glycolate + Phosphate  (cytosol)
   Genes: hxpB [WP_020826561_1] or M495_RS22755 [WP_020837325_1]

124. Phosphopentomutase 2 (deoxyribose) (PPM2), EC 5.4.2.7
   2-Deoxy-D-ribose 1-phosphate <=> 2-Deoxy-D-ribose 5-phosphate  (cytosol)
   Genes: deoB [WP_020825117_1]

125. Deoxyribose-phosphate aldolase (DRPA), EC 4.1.2.4
   2-Deoxy-D-ribose 5-phosphate => Acetaldehyde + Glyceraldehyde 3-phosphate  (cytosol)
   Genes: deoC [WP_020825115_1] or deoC [WP_020826066_1]

126. Ribose 5-phosphate phosphatase (R5PPpp)
   H2O + Alpha-D-Ribose 5-phosphate => Phosphate + D-Ribose  (periplasm)

127. Sucrose hydrolyzing enzyme (SUCR), EC 3.2.1.48
   H2O + Sucrose => D-Fructose + D-Glucose  (cytosol)
   Genes: M495_RS09965 [WP_020826517_1] or M495_RS20800 [WP_041415693_1]

128. Taurine dioxygenase (TAUDO), EC 1.14.11.17
   2-Oxoglutarate + O2 + Taurine => Aminoacetaldehyde + CO2 + H+ + Sulfite + Succinate  (cytosol)
   Genes: tauD [WP_020837270_1]

129. UDP-N-acetyl-D-galactosamine pyrophosphohydrolase (periplasm) (UACGALPpp), EC 3.6.1.45
   H2O + UDP-N-acetyl-D-galactosamine => N-Acetyl-D-galactosamine 1-phosphate + 2 H+ + UMP  (periplasm)
   Genes: ushA [WP_020825544_1]

130. UDP-N-acetyl-D-glucosamine pyrophosphohydrolase (periplasm) (UACGAMPpp), EC 3.6.1.45
   H2O + UDP-N-acetyl-D-glucosamine => N-Acetyl-D-glucosamine 1-phosphate + 2 H+ + UMP  (periplasm)
   Genes: ushA [WP_020825544_1]

131. UDPgalactose pyrophosphohydrolase (UDPGALPpp), EC 3.6.1.45
   H2O + UDPgalactose => Alpha-D-Galactose 1-phosphate + 2 H+ + UMP  (periplasm)
   Genes: ushA [WP_020825544_1]

132. D-galactose 1-phosphatase (GAL1PPpp), EC 3.1.3.94
   Alpha-D-Galactose 1-phosphate + H2O => D-Galactose + Phosphate  (periplasm)
   Genes: agp [WP_020827707_1]

133. UDPglucose pyrophosphohydrolase (UDPGPpp), EC 3.6.1.9
   H2O + UDPglucose => D-Glucose 1-phosphate + 2 H+ + UMP  (periplasm)
   Genes: ushA [WP_020825544_1]

134. UDP-D-glucuronate pyrophosphohydrolase (periplasm) (UGLCURPpp)
   H2O + UDP-D-glucuronate => D-Glucuronate 1-phosphate + 2 H+ + UMP  (periplasm)
   Genes: ushA [WP_020825544_1]

135. Uridine hydrolase (URIH), EC 3.2.2.3
   H2O + Uridine => D-Ribose + Uracil  (cytosol)
   Genes: rihA [WP_020825625_1] or M495_RS13190 [WP_020827165_1] or uriH [WP_020831913_1] or M495_RS22060 [WP_020837175_1]

136. Xylose isomerase (XYLI1), EC 5.3.1.5
   D-Xylose <=> D-Xylulose  (cytosol)
   Genes: xylA [WP_020824691_1]

137. Xylulokinase (XYLK), EC 2.7.1.17
   ATP + D-Xylulose => ADP + H+ + D-Xylulose 5-phosphate  (cytosol)
   Genes: lsrK [WP_020825798_1]

138. L-xylulokinase (XYLK2), EC 2.7.1.53
   ATP + L-Xylulose => ADP + H+ + L-Xylulose 5-phosphate  (cytosol)
   Genes: M495_RS20120 [WP_020828514_1]

139. L-xylulose 5-phosphate 3-epimerase (X5PL3E), EC 5.1.3.22
   L-Xylulose 5-phosphate => L-Ribulose 5-phosphate  (cytosol)
   Genes: M495_RS20130 [WP_020828516_1]

140. Gamma-glutamyl-gamma aminobutyric acid dehydrogenase (GGGABADr), EC 1.2.1.-
   Gamma-glutamyl-gamma-butyraldehyde + H2O + NADP+ <=> Gamma-glutamyl-gamma aminobutyric acid + 2 H+ + NADPH  (cytosol)
   Genes: puuC [WP_020826499_1]

141. Gamma-glutamyl-gamma-aminobutyric acid hydrolase (GGGABAH), EC 3.5.1.94
   Gamma-glutamyl-gamma aminobutyric acid + H2O => 4-Aminobutanoate + L-Glutamate  (cytosol)
   Genes: puuD [WP_041414480_1]

142. Gamma glutamyl putrescine synthase (GGPTRCS), EC 6.3.1.11
   ATP + L-Glutamate + Putrescine => ADP + Gamma-glutamyl-putrescine + H+ + Phosphate  (cytosol)
   Genes: M495_RS09890 [WP_020826502_1]

143. Gamma glutamyl putrescine oxidase (GGPTRCO)
   Gamma-glutamyl-putrescine + H2O + O2 => Gamma-glutamyl-gamma-butyraldehyde + Hydrogen peroxide + Ammonium  (cytosol)
   Genes: M495_RS09870 [WP_020826498_1]